43995.0 (lanl/friendlyNets): Glyoxylate and dicarboxylate metabolism
Organism: Johnsonella ignava
3 reactions and 5 genes.
The model file names no subsystems; reactions are grouped by the subsystem or pathway that their identifiers have in BiGG, VMH, KEGG or MetaCyc, so a group may be only a fragment of its pathway.

- (R)-3-Hydroxybutanoyl-CoA <=> Crotonyl-CoA + H2O in the cytosol. (3R)-3-Hydroxybutanoyl-CoA hydro-lyase (EC 4.2.1.55), encoded by EHI55014.1.
- 4-Hydroxy-2-oxoglutarate <=> Glyoxalate + Pyruvate in the cytosol. 4-hydroxy-2-oxoglutarate glyoxylate-lyase (pyruvate-forming) (EC 4.1.3.16, 4.1.3.42), encoded by EHI55794.1 and EHI55794.1.
- 2-Phosphoglycolate + H2O => Glycolate + Phosphate in the cytosol. 2-Phosphoglycolate phosphohydrolase (EC 3.1.3.18), encoded by EHI56322.1 or EHI56069.1 or EHI56319.1.